Biotin metabolism in Klebsiella pneumoniae subsp. pneumoniae MGH 78578
Subsystem of Klebsiella (TobyL98/RP2_gutFBA), a genome-scale metabolic model of Klebsiella pneumoniae subsp. pneumoniae MGH 78578. It holds 19 reactions and 12 genes.

1. 8-amino-7-oxononanoate synthase (AOXSr), EC 2.3.1.47
   H+ + L-alanine + Pimeloyl-CoA ⇌ CoA + CO2 + 8-Amino-7-oxononanoate  (cytosol)
   Genes: 272620.3.peg.814

2. adenosylmethionine-8-amino-7-oxononanoate transaminase (AMAOTr), EC 2.6.1.62
   S-Adenosyl-L-methionine + 8-Amino-7-oxononanoate ⇌ S-Adenosyl-4-methylthio-2-oxobutanoate + 7,8-Diaminononanoate  (cytosol)
   Genes: 272620.3.peg.812

3. dethiobiotin synthase (DBTS), EC 6.3.3.3
   CO2 + ATP + 7,8-Diaminononanoate → 3 H+ + phosphate + ADP + Dethiobiotin  (cytosol)
   Genes: 272620.3.peg.1586 or 272620.3.peg.816

4. Biotin synthase (BTS4), EC 2.8.1.6
   S-Adenosyl-L-methionine + Dethiobiotin + Sulfur → H+ + 5-Deoxyadenosine + Biotin + L-methionine  (cytosol)
   Genes: 272620.3.peg.813

5. 8-amino-7-oxononanoate synthase (pimeloyl-ACP) (AOXSr2), EC 2.3.1.47
   H+ + L-alanine + Pimeloyl-ACP ⇌ acyl carrier protein + CO2 + 8-Amino-7-oxononanoate  (cytosol)
   Genes: 272620.3.peg.1482

6. biotin-[acetyl-CoA-carboxylase] ligase, irreversible (BACCLi)
   Diphosphate + Biotinyl-5'-AMP → H+ + ATP + Biotin  (cytosol)
   Genes: 272620.3.peg.4379

7. Biotin sulfoxide reductase (BSORx)
   H+ + NADH + d-biotin d-sulfoxide → H2O + NAD+ + Biotin  (cytosol)
   Genes: 272620.3.peg.3951

8. Biotin sulfoxide reductase (BSORy), EC 1.-.-.-
   H+ + NADPH + d-biotin d-sulfoxide → H2O + NADP+ + Biotin  (cytosol)
   Genes: 272620.3.peg.3951

9. biotin-carboxyl-carrier-protein:carbon-dioxide ligase (ADP-forming) (BTNCLi)
   ATP + Bicarbonate + Holocarboxylase (biotin covalent bound to Lys residue of apoC) → H+ + phosphate + ADP + Carboxybiotin-carboxyl-carrier protein  (cytosol)
   Genes: 272620.3.peg.3708 and 272620.3.peg.3709 and 272620.3.peg.4379

10. Malonyl-CoA methyltransferase BioC (MALCOAMT)
   S-Adenosyl-L-methionine + Malonyl-CoA → S-Adenosyl-L-homocysteine + Malonyl-CoA methyl ester  (cytosol)

11. Malonyl-CoA condensation catalyzed by FabH (MALCOACD)
   H+ + Malonyl-[acyl-carrier protein] + Malonyl-CoA methyl ester → CoA + 3-ketoglutaryl-ACP methyl ester + CO2  (cytosol)
   Genes: 272620.3.peg.1483

12. 3-ketoacyl-ACP-reductase (FabG) (3OAACPR1)
   H+ + NADPH + 3-ketoglutaryl-ACP methyl ester → NADP+ + 3-hydroxyglutaryl-ACP methyl ester  (cytosol)
   Genes: 272620.3.peg.1483

13. 3-hydroxyacyl-ACP-dehydratase (FabZ) (3HACPR1)
   3-hydroxyglutaryl-ACP methyl ester → H2O + Enoylglutaryl-ACP methyl ester  (cytosol)
   Genes: 272620.3.peg.1483

14. Enoyl-ACP-reductase (FabI) (EACPR1)
   H+ + NADPH + Enoylglutaryl-ACP methyl ester → NADP+ + Glutaryl-ACP methyl ester  (cytosol)
   Genes: 272620.3.peg.1483

15. Glutaryl-ACP condensation catalyzed by FabB or FabF (GACPCD)
   H+ + Malonyl-[acyl-carrier protein] + Glutaryl-ACP methyl ester → acyl carrier protein + 3-ketopimeloyl-ACP methyl ester + CO2  (cytosol)
   Genes: 272620.3.peg.1483

16. 3-ketoacyl-ACP-reductase (FabG) (3OAACPR2)
   H+ + NADPH + 3-ketopimeloyl-ACP methyl ester → NADP+ + 3-hydroxypimeloyl-ACP methyl ester  (cytosol)
   Genes: 272620.3.peg.1483

17. 3-hydroxyacyl-ACP-dehydratase (FabZ) (3HACPR2)
   3-hydroxypimeloyl-ACP methyl ester → H2O + Enoylpimeloyl-ACP methyl ester  (cytosol)
   Genes: 272620.3.peg.1483

18. Enoyl-ACP-reductase (FabI) (EACPR2)
   H+ + NADPH + Enoylpimeloyl-ACP methyl ester → NADP+ + Pimeloyl-ACP methyl ester  (cytosol)
   Genes: 272620.3.peg.1483

19. Cleavage of ester from pimeloyl-ACP methyl ester (BioH) (PMACPME)
   H2O + Pimeloyl-ACP methyl ester → H+ + methanol + Pimeloyl-ACP  (cytosol)
   Genes: 272620.3.peg.127

Genes: 272620.3.peg.1483, 272620.3.peg.812, 272620.3.peg.814, 272620.3.peg.1482, 272620.3.peg.4379, 272620.3.peg.3951, 272620.3.peg.3708, 272620.3.peg.3709, 272620.3.peg.813, 272620.3.peg.1586, 272620.3.peg.816, 272620.3.peg.127